Pathway: Aminobenzoate degradation - Methylomonas sp. EFPC3
KEGG pathway meec00627
Organism: Methylomonas sp. EFPC3 (Prokaryotes > Bacteria > other Gammaproteobacteria > Methylomonas)
The steps and any description are KEGG's general ones. This genome's genes are matched to them by orthology.
Only part of this genome's gene assignments is listed here.
Class: Metabolism > Xenobiotics biodegradation and metabolism

Reactions
Benzoyl phosphate => Benzoate. Benzoyl phosphate + H2O <=> Benzoate + Orthophosphate (R01421, EC 3.6.1.7). Catalysed by acylphosphatase: yccX (PL263_12240).
